A KEGG organism pathway
Organism: Trinickia caryophylli (Prokaryotes > Bacteria > Betaproteobacteria > Trinickia)
Genes are placed on KEGG's reference pathway by orthology. The organism may not use every step.

Reaction sequence 1
(1) Benzoate => (1R,6S)-1,6-Dihydroxycyclohexa-2,4-diene-1-carboxylate. Benzoate + NADH + H+ + Oxygen <=> (1R,6S)-1,6-Dihydroxycyclohexa-2,4-diene-1-carboxylate + NAD+ (R05621, EC 1.14.12.10). Catalysed by benzoate/toluate 1,2-dioxygenase subunit alpha: benA (U0034_22870); benzoate/toluate 1,2-dioxygenase subunit beta: benB (U0034_22865); benzoate/toluate 1,2-dioxygenase reductase component: benC (U0034_22860).
(2) (1R,6S)-1,6-Dihydroxycyclohexa-2,4-diene-1-carboxylate => Catechol. (1R,6S)-1,6-Dihydroxycyclohexa-2,4-diene-1-carboxylate + NAD+ <=> Catechol + NADH + CO2 + H+ (R00813, EC 1.3.1.25). Catalysed by dihydroxycyclohexadiene carboxylate dehydrogenase: U0034_22855.
(3) New starting compound: Toluate => cis-1,2-Dihydroxy-4-methylcyclohexa-3,5-diene-1-carboxylate. Toluate + Oxygen + NADH + H+ <=> cis-1,2-Dihydroxy-4-methylcyclohexa-3,5-diene-1-carboxylate + NAD+ (R05290, EC 1.14.12.-). Catalysed by benzoate/toluate 1,2-dioxygenase subunit alpha: benA; benzoate/toluate 1,2-dioxygenase subunit beta: benB; benzoate/toluate 1,2-dioxygenase reductase component: benC.
(4) cis-1,2-Dihydroxy-4-methylcyclohexa-3,5-diene-1-carboxylate => 4-Methylcatechol. cis-1,2-Dihydroxy-4-methylcyclohexa-3,5-diene-1-carboxylate + NAD+ <=> 4-Methylcatechol + CO2 + NADH + H+ (R05292, EC 1.3.1.67). Catalysed by dihydroxycyclohexadiene carboxylate dehydrogenase: U0034_22855.
(5) New starting compound: o-Toluate => 1,2-Dihydroxy-6-methylcyclohexa-3,5-dienecarboxylate. o-Toluate + Oxygen + NADH + H+ <=> 1,2-Dihydroxy-6-methylcyclohexa-3,5-dienecarboxylate + NAD+ (R05428, EC 1.14.12.-). Catalysed by benzoate/toluate 1,2-dioxygenase subunit alpha: benA; benzoate/toluate 1,2-dioxygenase subunit beta: benB; benzoate/toluate 1,2-dioxygenase reductase component: benC.
(6) 1,2-Dihydroxy-6-methylcyclohexa-3,5-dienecarboxylate => 2,3-Dihydroxytoluene. 1,2-Dihydroxy-6-methylcyclohexa-3,5-dienecarboxylate + NAD+ <=> 2,3-Dihydroxytoluene + NADH + CO2 + H+ (R05314, EC 1.3.1.68). Catalysed by dihydroxycyclohexadiene carboxylate dehydrogenase: U0034_22855.
(7) New starting compound: m-Methylbenzoate => 1,6-Dihydroxy-5-methylcyclohexa-2,4-dienecarboxylate. m-Methylbenzoate + NADH + Oxygen + H+ <=> 1,6-Dihydroxy-5-methylcyclohexa-2,4-dienecarboxylate + NAD+ (R05665, EC 1.14.12.-). Catalysed by benzoate/toluate 1,2-dioxygenase subunit alpha: benA; benzoate/toluate 1,2-dioxygenase subunit beta: benB; benzoate/toluate 1,2-dioxygenase reductase component: benC.
(8) 1,6-Dihydroxy-5-methylcyclohexa-2,4-dienecarboxylate => 2,3-Dihydroxytoluene. 1,6-Dihydroxy-5-methylcyclohexa-2,4-dienecarboxylate + NAD+ <=> 2,3-Dihydroxytoluene + CO2 + NADH + H+ (R05309, EC 1.3.1.-). Catalysed by dihydroxycyclohexadiene carboxylate dehydrogenase: U0034_22855.

Reaction sequence 2
(1) Catechol => cis,cis-Muconate. Catechol + Oxygen <=> cis,cis-Muconate (R00817, EC 1.13.11.1). Catalysed by catechol 1,2-dioxygenase: catA (U0034_22875).
(2) cis,cis-Muconate <=> (S)-5-Oxo-2,5-dihydrofuran-2-acetate (R06989, EC 5.5.1.1). Catalysed by muconate cycloisomerase: U0034_22885.
(3) (S)-5-Oxo-2,5-dihydrofuran-2-acetate <=> 2-Oxo-2,3-dihydrofuran-5-acetate (R06990, EC 5.3.3.4). Catalysed by muconolactone D-isomerase: catC (U0034_22890).
(4) 2-Oxo-2,3-dihydrofuran-5-acetate => 3-Oxoadipate. 2-Oxo-2,3-dihydrofuran-5-acetate + H2O <=> 3-Oxoadipate (R02991, EC 3.1.1.24). Catalysed by 3-oxoadipate enol-lactonase: U0034_17845, pcaD (U0034_22765), pcaD (U0034_26250).

Further reactions
Catechol => 2-Hydroxymuconate semialdehyde. Catechol + Oxygen <=> 2-Hydroxymuconate semialdehyde (R00816, EC 1.13.11.2). Catalysed by catechol 2,3-dioxygenase: U0034_28640.
Acetaldehyde => Acetyl-CoA. Acetaldehyde + CoA + NAD+ <=> Acetyl-CoA + NADH + H+ (R00228, EC 1.2.1.10). Catalysed by acetaldehyde dehydrogenase / alcohol dehydrogenase: adhE (U0034_03560).
4-Methylcatechol => 2-Hydroxy-5-methyl-cis,cis-muconic semialdehyde. 4-Methylcatechol + Oxygen <=> 2-Hydroxy-5-methyl-cis,cis-muconic semialdehyde (R05295, EC 1.13.11.2). Catalysed by catechol 2,3-dioxygenase: U0034_28640.
trans-Cinnamate => cis-3-(3-Carboxyethenyl)-3,5-cyclohexadiene-1,2-diol. trans-Cinnamate + Oxygen + NADH + H+ <=> cis-3-(3-Carboxyethenyl)-3,5-cyclohexadiene-1,2-diol + NAD+ (R06783, EC 1.14.12.19). Catalysed by 3-phenylpropionate/trans-cinnamate dioxygenase ferredoxin reductase component: U0034_20990; 3-phenylpropionate/trans-cinnamate dioxygenase ferredoxin component: U0034_02960, U0034_20995.
trans-3-Hydroxycinnamate => trans-2,3-Dihydroxycinnamate. trans-3-Hydroxycinnamate + Oxygen + NADH + H+ <=> trans-2,3-Dihydroxycinnamate + H2O + NAD+ (R06787, EC 1.14.13.127). Catalysed by 3-(3-hydroxy-phenyl)propionate hydroxylase: U0034_15185, U0034_28655.
p-Tolualdehyde => Toluate. p-Tolualdehyde + NADP+ + H2O <=> Toluate + NADPH + H+ (R05289, EC 1.2.1.28). Catalysed by benzaldehyde dehydrogenase (NAD): U0034_23255.
2-Methylbenzaldehyde => o-Toluate. 2-Methylbenzaldehyde + NADP+ + H2O <=> o-Toluate + NADPH + H+ (R05663, EC 1.2.1.28). Catalysed by benzaldehyde dehydrogenase (NAD): U0034_23255.
3-Methylbenzaldehyde => m-Methylbenzoate. 3-Methylbenzaldehyde + NADP+ + H2O <=> m-Methylbenzoate + NADPH + H+ (R05664, EC 1.2.1.28). Catalysed by benzaldehyde dehydrogenase (NAD): U0034_23255.
Benzaldehyde => Benzoate. Benzaldehyde + NAD+ + H2O <=> Benzoate + NADH + H+ (R01419, EC 1.2.1.28). Catalysed by benzaldehyde dehydrogenase (NAD): U0034_23255.
4-Methylcatechol => 3-Methyl-cis,cis-hexadienedioate. 4-Methylcatechol + Oxygen <=> 3-Methyl-cis,cis-hexadienedioate (R05299, EC 1.13.11.1). Catalysed by catechol 1,2-dioxygenase: catA.
3-Methyl-cis,cis-hexadienedioate <=> 3-Methylmuconolactone (R09229, EC 5.5.1.1). Catalysed by muconate cycloisomerase: U0034_22885.
Toluate => cis-1,2-Dihydroxy-4-methylcyclohexa-3,5-diene-1-carboxylate. Toluate + Oxygen + NADPH + H+ <=> cis-1,2-Dihydroxy-4-methylcyclohexa-3,5-diene-1-carboxylate + NADP+ (R05291, EC 1.14.12.-). Catalysed by benzoate/toluate 1,2-dioxygenase subunit alpha: benA; benzoate/toluate 1,2-dioxygenase subunit beta: benB; benzoate/toluate 1,2-dioxygenase reductase component: benC.
cis-1,2-Dihydroxy-4-methylcyclohexa-3,5-diene-1-carboxylate => 4-Methylcatechol. cis-1,2-Dihydroxy-4-methylcyclohexa-3,5-diene-1-carboxylate + NADP+ <=> 4-Methylcatechol + CO2 + NADPH + H+ (R05293, EC 1.3.1.67). Catalysed by dihydroxycyclohexadiene carboxylate dehydrogenase: U0034_22855.
3,4-Dihydroxybenzoate => 3-Carboxy-cis,cis-muconate. 3,4-Dihydroxybenzoate + Oxygen <=> 3-Carboxy-cis,cis-muconate (R01631, EC 1.13.11.3). Catalysed by protocatechuate 3,4-dioxygenase, alpha subunit: pcaG (U0034_04225); protocatechuate 3,4-dioxygenase, beta subunit: pcaH (U0034_04230).
3-Carboxy-cis,cis-muconate => 2-Carboxy-2,5-dihydro-5-oxofuran-2-acetate. 2-Carboxy-2,5-dihydro-5-oxofuran-2-acetate <=> 3-Carboxy-cis,cis-muconate (R03307, EC 5.5.1.2). Catalysed by 3-carboxy-cis,cis-muconate cycloisomerase: U0034_04240.
2-Carboxy-2,5-dihydro-5-oxofuran-2-acetate => 2-Oxo-2,3-dihydrofuran-5-acetate. 2-Carboxy-2,5-dihydro-5-oxofuran-2-acetate <=> 2-Oxo-2,3-dihydrofuran-5-acetate + CO2 (R03470, EC 4.1.1.44). Catalysed by 4-carboxymuconolactone decarboxylase: pcaC (U0034_04245), U0034_19240, U0034_26435.
4-Hydroxybenzoate => 3,4-Dihydroxybenzoate. 4-Hydroxybenzoate + Oxygen + NADPH + H+ <=> 3,4-Dihydroxybenzoate + NADP+ + H2O (R01298, EC 1.14.13.2). Catalysed by p-hydroxybenzoate 3-monooxygenase: pobA (U0034_04215).
Benzoate => (1R,6S)-1,6-Dihydroxycyclohexa-2,4-diene-1-carboxylate. Benzoate + NADPH + H+ + Oxygen <=> (1R,6S)-1,6-Dihydroxycyclohexa-2,4-diene-1-carboxylate + NADP+ (R05622, EC 1.14.12.10). Catalysed by benzoate/toluate 1,2-dioxygenase subunit alpha: benA; benzoate/toluate 1,2-dioxygenase subunit beta: benB; benzoate/toluate 1,2-dioxygenase reductase component: benC.
2,3-Dihydroxytoluene => 2-Hydroxy-6-keto-2,4-heptadienoate. 2,3-Dihydroxytoluene + Oxygen <=> 2-Hydroxy-6-keto-2,4-heptadienoate (R04089, EC 1.13.11.2). Catalysed by catechol 2,3-dioxygenase: U0034_28640.
3-Hydroxybenzaldehyde => 3-Hydroxybenzoate. 3-Hydroxybenzaldehyde + NAD+ + H2O <=> 3-Hydroxybenzoate + NADH + H+ (R07667, EC 1.2.1.28). Catalysed by benzaldehyde dehydrogenase (NAD): U0034_23255.
Phenol => 4-Hydroxybenzoate. 4-Hydroxybenzoate <=> Phenol + CO2 (R01238, EC 4.1.1.61). Catalysed by flavin prenyltransferase: U0034_03580, U0034_07190.
epsilon-Caprolactone => 6-Hydroxyhexanoic acid. epsilon-Caprolactone + H2O <=> 6-Hydroxyhexanoic acid (R03751, EC 3.1.1.17, 3.1.1.83). Catalysed by gluconolactonase: U0034_25475; epsilon-lactone hydrolase: U0034_12455.
3-Vinylcatechol => 2-Hydroxy-6-oxoocta-2,4,7-trienoate. 3-Vinylcatechol + Oxygen <=> 2-Hydroxy-6-oxoocta-2,4,7-trienoate (R05404, EC 1.13.11.2). Catalysed by catechol 2,3-dioxygenase: U0034_28640.
(4R,7R)-4-Isopropenyl-7-methyl-2-oxo-oxepanone => (3R)-6-Hydroxy-3-isopropenyl-heptanoate. (4R,7R)-4-Isopropenyl-7-methyl-2-oxo-oxepanone + H2O <=> (3R)-6-Hydroxy-3-isopropenyl-heptanoate (R06390, EC 3.1.1.83). Catalysed by epsilon-lactone hydrolase: U0034_12455.
3-(3-Hydroxyphenyl)propanoic acid => 3-(2,3-Dihydroxyphenyl)propanoate. 3-(3-Hydroxyphenyl)propanoic acid + Oxygen + NADH + H+ <=> 3-(2,3-Dihydroxyphenyl)propanoate + H2O + NAD+ (R06786, EC 1.14.13.127). Catalysed by 3-(3-hydroxy-phenyl)propionate hydroxylase: U0034_15185, U0034_28655.
Phenylpropanoate => cis-3-(Carboxy-ethyl)-3,5-cyclo-hexadiene-1,2-diol. Phenylpropanoate + Oxygen + NADH + H+ <=> cis-3-(Carboxy-ethyl)-3,5-cyclo-hexadiene-1,2-diol + NAD+ (R06782, EC 1.14.12.19). Catalysed by 3-phenylpropionate/trans-cinnamate dioxygenase ferredoxin reductase component: U0034_20990; 3-phenylpropionate/trans-cinnamate dioxygenase ferredoxin component: U0034_02960, U0034_20995.
1-Hydroxymethylnaphthalene => 1-Naphthaldehyde. 1-Hydroxymethylnaphthalene + NAD+ <=> 1-Naphthaldehyde + NADH + H+ (R06917, EC 1.1.1.1). Catalysed by S-(hydroxymethyl)glutathione dehydrogenase / alcohol dehydrogenase: U0034_13485; acetaldehyde dehydrogenase / alcohol dehydrogenase: adhE; alcohol dehydrogenase, propanol-preferring: U0034_00775, adhP (U0034_01175).
(2-Naphthyl)methanol => 2-Naphthaldehyde. (2-Naphthyl)methanol + NAD+ <=> 2-Naphthaldehyde + NADH + H+ (R06927, EC 1.1.1.1). Catalysed by S-(hydroxymethyl)glutathione dehydrogenase / alcohol dehydrogenase: U0034_13485; acetaldehyde dehydrogenase / alcohol dehydrogenase: adhE; alcohol dehydrogenase, propanol-preferring: U0034_00775, adhP.
2-Fluorobenzoate => 6-Fluorocyclohexadiene-cis,cis-1,2-diol-1-carboxylate. 2-Fluorobenzoate + NADH + H+ + Oxygen <=> 6-Fluorocyclohexadiene-cis,cis-1,2-diol-1-carboxylate + NAD+ (R08101, EC 1.14.12.10). Catalysed by benzoate/toluate 1,2-dioxygenase subunit alpha: benA; benzoate/toluate 1,2-dioxygenase subunit beta: benB; benzoate/toluate 1,2-dioxygenase reductase component: benC.
3-Fluorobenzoate => 5-Fluorocyclohexadiene-cis,cis-1,2-diol-1-carboxylate. 3-Fluorobenzoate + NADH + H+ + Oxygen <=> 5-Fluorocyclohexadiene-cis,cis-1,2-diol-1-carboxylate + NAD+ (R08109, EC 1.14.12.10). Catalysed by benzoate/toluate 1,2-dioxygenase subunit alpha: benA; benzoate/toluate 1,2-dioxygenase subunit beta: benB; benzoate/toluate 1,2-dioxygenase reductase component: benC.
5-Fluorocyclohexadiene-cis,cis-1,2-diol-1-carboxylate => 4-Fluorocatechol. 5-Fluorocyclohexadiene-cis,cis-1,2-diol-1-carboxylate + NAD+ <=> 4-Fluorocatechol + NADH + CO2 + H+ (R08112, EC 1.3.1.25). Catalysed by dihydroxycyclohexadiene carboxylate dehydrogenase: U0034_22855.
4-Fluorobenzoate => 4-Fluorocyclohexadiene-cis,cis-1,2-diol-1-carboxylate. 4-Fluorobenzoate + NADH + H+ + Oxygen <=> 4-Fluorocyclohexadiene-cis,cis-1,2-diol-1-carboxylate + NAD+ (R08110, EC 1.14.12.10). Catalysed by benzoate/toluate 1,2-dioxygenase subunit alpha: benA; benzoate/toluate 1,2-dioxygenase subunit beta: benB; benzoate/toluate 1,2-dioxygenase reductase component: benC.
4-Fluorocyclohexadiene-cis,cis-1,2-diol-1-carboxylate => 4-Fluorocatechol. 4-Fluorocyclohexadiene-cis,cis-1,2-diol-1-carboxylate + NAD+ <=> 4-Fluorocatechol + NADH + CO2 + H+ (R08113, EC 1.3.1.25). Catalysed by dihydroxycyclohexadiene carboxylate dehydrogenase: U0034_22855.

Name of this pathway: Degradation of aromatic compounds - Trinickia caryophylli
KEGG pathway tcar01220
Class: Pathway map

Modules complete in this genome
Benzoate degradation, benzoate => catechol / methylbenzoate => methylcatechol (M00551)
Catechol ortho-cleavage, catechol => 3-oxoadipate (M00568)
